One subsystem of AGORA2 Prevotella baroniae F0067, a genome-scale metabolic model of Prevotella baroniae F0067, version 2.01: 9 reactions and 10 genes.
Reactions are grouped by the subsystem they have in other AGORA2 strains.

1. Alanine dehydrogenase (EC 1.4.1.1)
   L-alanine + H2O + NAD+ <-> H+ + NADH + Ammonium + Pyruvate  (cytoplasm)
   Genes: HMPREF9135_RS01040

2. Alanine Racemase, EC 5.1.1.1
   L-alanine <-> D-alanine  (cytoplasm)
   Genes: HMPREF9135_RS02375

3. D-alanine--D-alanine ligase (EC 6.3.2.4)
   2 D-alanine + ATP -> ADP + D-Alanyl-D-alanine + H+ + phosphate  (cytoplasm)

4. Argininosuccinate Lyase, EC 4.3.2.1
   N(omega)-(L-Arginino)succinate <-> L-arginine + Fumarate  (cytoplasm)
   Genes: HMPREF9135_RS09110

5. Argininosuccinate Synthase, EC 6.3.4.5
   L-aspartate + ATP + L-citrulline -> AMP + N(omega)-(L-Arginino)succinate + H+ + Diphosphate  (cytoplasm)
   Genes: HMPREF9135_RS01730

6. asparagine synthetase, EC 6.3.1.1
   L-aspartate + ATP + Ammonium -> AMP + L-asparagine + H+ + Diphosphate  (cytoplasm)
   Genes: HMPREF9135_RS10260

7. L-Asparagine Amidohydrolase / Cyanoamino Acid Metabolism / Nitrogen Metabolism Ec:3.5.1.1 Ec:3.5.1.38
   L-asparagine + H2O -> L-aspartate + Ammonium  (cytoplasm)
   Genes: HMPREF9135_RS02595

8. L-aspartase, EC 4.3.1.1
   L-aspartate -> Fumarate + Ammonium  (cytoplasm)
   Genes: HMPREF9135_RS02605

9. Aspartate Transaminase, EC 2.6.1.1
   2-Oxoglutarate + L-aspartate <-> L-glutamate + Oxaloacetate  (cytoplasm)
   Genes: HMPREF9135_RS03020 or HMPREF9135_RS05235 or HMPREF9135_RS08720

Subsystem: Alanine and aspartate metabolism